Pathway: 2-Oxocarboxylic acid metabolism - Shewanella aegiceratis
KEGG pathway saeg01210
Organism: Shewanella aegiceratis (Prokaryotes > Bacteria > other Gammaproteobacteria > Shewanella)
Genes are placed on KEGG's reference pathway by orthology. The organism may not use every step.
Class: Pathway map

2-Oxocarboxylic acids, also called 2-oxo acids and alpha-keto acids, are the most elementary set of metabolites that includes pyruvate (2-oxopropanoate), 2-oxobutanoate, oxaloacetate (2-oxosuccinate) and 2-oxoglutarate. This diagram illustrates the architecture of chain extension and modification reaction modules for 2-oxocarboxylic acids. The chain extension module RM001 is a tricarboxylic pathway where acetyl-CoA derived carbon is used to extend the chain length by one. The chain modification modules RM002 (including RM032) and RM033, together with a reductive amination step (RC00006 or RC00036), generate basic and branched-chain amino acids, respectively. The modification module RM030 is used in the biosynthesis of glucosinolates, a class of plant secondary metabolites, for conversion to oxime followed by addition of thio-glucose moiety. Furthermore, the chain extension from 2-oxoadipate to 2-oxosuberate is followed by coenzyme B biosynthesis in methonogenic archaea.

Valine/isoleucine biosynthesis, pyruvate => valine / 2-oxobutanoate => isoleucine (module M00019, complete in this genome):
1) Pyruvate => (S)-2-Acetolactate. (S)-2-Acetolactate + CO2 <=> 2 Pyruvate (R00226, EC 2.2.1.6). Catalysed by acetolactate synthase I/II/III large subunit: ilvG (K0H80_01440), K0H80_09000; acetolactate synthase I/III small subunit: ilvN (K0H80_08995); acetolactate synthase II small subunit: ilvM (K0H80_01445).
2) (S)-2-Acetolactate <=> 3-Hydroxy-3-methyl-2-oxobutanoic acid (R05071, EC 1.1.1.86). Catalysed by ketol-acid reductoisomerase: ilvC (K0H80_01435).
3) 3-Hydroxy-3-methyl-2-oxobutanoic acid => (R)-2,3-Dihydroxy-3-methylbutanoate. (R)-2,3-Dihydroxy-3-methylbutanoate + NADP+ <=> 3-Hydroxy-3-methyl-2-oxobutanoic acid + NADPH + H+ (R04440, EC 1.1.1.86). Catalysed by ketol-acid reductoisomerase: ilvC.
Alternative to steps 2-3: (S)-2-Acetolactate => (R)-2,3-Dihydroxy-3-methylbutanoate. (R)-2,3-Dihydroxy-3-methylbutanoate + NADP+ <=> (S)-2-Acetolactate + NADPH + H+ (R04439, EC 1.1.1.86). Catalysed by ketol-acid reductoisomerase: ilvC.
4) (R)-2,3-Dihydroxy-3-methylbutanoate => 3-Methyl-2-oxobutanoic acid. (R)-2,3-Dihydroxy-3-methylbutanoate <=> 3-Methyl-2-oxobutanoic acid + H2O (R04441, EC 4.2.1.9). Catalysed by dihydroxy-acid dehydratase: ilvD (K0H80_01455).
5) 3-Methyl-2-oxobutanoic acid <=> L-Valine. L-Valine + 2-Oxoglutarate <=> 3-Methyl-2-oxobutanoic acid + L-Glutamate (R01214, EC 2.6.1.42). Catalysed by branched-chain amino acid aminotransferase: K0H80_01385, K0H80_01450.
6) New starting compound: 2-Oxobutanoate => (S)-2-Aceto-2-hydroxybutanoate. Pyruvate + 2-Oxobutanoate <=> (S)-2-Aceto-2-hydroxybutanoate + CO2 (R08648, EC 2.2.1.6). Catalysed by acetolactate synthase I/II/III large subunit: ilvG, K0H80_09000; acetolactate synthase I/III small subunit: ilvN; acetolactate synthase II small subunit: ilvM.
7) (S)-2-Aceto-2-hydroxybutanoate <=> (R)-3-Hydroxy-3-methyl-2-oxopentanoate (R05069, EC 1.1.1.86). Catalysed by ketol-acid reductoisomerase: ilvC.
8) (R)-3-Hydroxy-3-methyl-2-oxopentanoate => (R)-2,3-Dihydroxy-3-methylpentanoate. (R)-2,3-Dihydroxy-3-methylpentanoate + NADP+ <=> (R)-3-Hydroxy-3-methyl-2-oxopentanoate + NADPH + H+ (R05068, EC 1.1.1.86). Catalysed by ketol-acid reductoisomerase: ilvC.
9) (R)-2,3-Dihydroxy-3-methylpentanoate => (S)-3-Methyl-2-oxopentanoic acid. (R)-2,3-Dihydroxy-3-methylpentanoate <=> (S)-3-Methyl-2-oxopentanoic acid + H2O (R05070, EC 4.2.1.9). Catalysed by dihydroxy-acid dehydratase: ilvD.
10) (S)-3-Methyl-2-oxopentanoic acid <=> L-Isoleucine. L-Isoleucine + 2-Oxoglutarate <=> (S)-3-Methyl-2-oxopentanoic acid + L-Glutamate (R02199, EC 2.6.1.42). Catalysed by branched-chain amino acid aminotransferase: K0H80_01385, K0H80_01450.

Citrate cycle, first carbon oxidation, oxaloacetate => 2-oxoglutarate (module M00010, complete in this genome):
1) Oxaloacetate + Acetyl-CoA => Citrate. Citrate + CoA <=> Acetyl-CoA + H2O + Oxaloacetate (R00351, EC 2.3.3.1, 2.3.3.5). Catalysed by citrate synthase: K0H80_08400; 2-methylcitrate synthase: prpC (K0H80_09245).
2) Citrate => Isocitrate. Citrate <=> cis-Aconitate + H2O (R01325, EC 4.2.1.3). Catalysed by aconitate hydratase 2 / 2-methylisocitrate dehydratase: acnB (K0H80_17470). Then: Isocitrate <=> cis-Aconitate + H2O (R01900, EC 4.2.1.3). Catalysed by aconitate hydratase 2 / 2-methylisocitrate dehydratase: acnB. Alternatively: Citrate <=> Isocitrate (R01324, EC 4.2.1.3). Catalysed by aconitate hydratase 2 / 2-methylisocitrate dehydratase: acnB.
3) Isocitrate => 2-Oxoglutarate. Isocitrate + NADP+ <=> Oxalosuccinate + NADPH + H+ (R01899, EC 1.1.1.42). Catalysed by isocitrate dehydrogenase: K0H80_07965. Then: Oxalosuccinate <=> 2-Oxoglutarate + CO2 (R00268, EC 1.1.1.42). Catalysed by isocitrate dehydrogenase: K0H80_07965. Alternatively: Isocitrate + NADP+ <=> 2-Oxoglutarate + CO2 + NADPH + H+ (R00267, EC 1.1.1.42). Catalysed by isocitrate dehydrogenase: K0H80_07965. Alternatively: Isocitrate + NAD+ <=> 2-Oxoglutarate + CO2 + NADH + H+ (R00709, EC 1.1.1.41). Catalysed by isocitrate dehydrogenase (NAD+): K0H80_14085.

Ornithine biosynthesis, glutamate => ornithine (module M00028, complete in this genome):
1) L-Glutamate => N-Acetyl-L-glutamate. Acetyl-CoA + L-Glutamate <=> CoA + N-Acetyl-L-glutamate (R00259, EC 2.3.1.1). Catalysed by amino-acid N-acetyltransferase: argA (K0H80_17795).
2) N-Acetyl-L-glutamate => N-Acetyl-L-glutamate 5-phosphate. ATP + N-Acetyl-L-glutamate <=> ADP + N-Acetyl-L-glutamate 5-phosphate (R02649, EC 2.7.2.8). Catalysed by acetylglutamate kinase: argB (K0H80_01070).
3) N-Acetyl-L-glutamate 5-phosphate => N-Acetyl-L-glutamate 5-semialdehyde. N-Acetyl-L-glutamate 5-semialdehyde + Orthophosphate + NADP+ <=> N-Acetyl-L-glutamate 5-phosphate + NADPH + H+ (R03443, EC 1.2.1.38). Catalysed by N-acetyl-gamma-glutamyl-phosphate reductase: argC (K0H80_01065).
4) N-Acetyl-L-glutamate 5-semialdehyde => N-Acetylornithine. N-Acetylornithine + 2-Oxoglutarate <=> N-Acetyl-L-glutamate 5-semialdehyde + L-Glutamate (R02283, EC 2.6.1.11). Catalysed by acetylornithine/N-succinyldiaminopimelate aminotransferase: K0H80_02940.
5) N-Acetylornithine => L-Ornithine. N-Acetylornithine + H2O <=> Acetate + L-Ornithine (R00669, EC 3.5.1.16). Catalysed by acetylornithine deacetylase: argE (K0H80_01060).

Leucine biosynthesis, 2-oxoisovalerate => 2-oxoisocaproate (module M00432, complete in this genome):
1) 3-Methyl-2-oxobutanoic acid + Acetyl-CoA => alpha-Isopropylmalate. alpha-Isopropylmalate + CoA <=> Acetyl-CoA + 3-Methyl-2-oxobutanoic acid + H2O (R01213, EC 2.3.3.13). Catalysed by 2-isopropylmalate synthase: leuA (K0H80_17765).
2) alpha-Isopropylmalate => (2R,3S)-3-Isopropylmalate. alpha-Isopropylmalate <=> 2-Isopropylmaleate + H2O (R03968, EC 4.2.1.33). Catalysed by 3-isopropylmalate/(R)-2-methylmalate dehydratase large subunit: leuC (K0H80_17755); 3-isopropylmalate/(R)-2-methylmalate dehydratase small subunit: leuD (K0H80_17750). Then: (2R,3S)-3-Isopropylmalate <=> 2-Isopropylmaleate + H2O (R04001, EC 4.2.1.33). Catalysed by 3-isopropylmalate/(R)-2-methylmalate dehydratase large subunit: leuC; 3-isopropylmalate/(R)-2-methylmalate dehydratase small subunit: leuD.
3) (2R,3S)-3-Isopropylmalate => 4-Methyl-2-oxopentanoate. (2R,3S)-3-Isopropylmalate + NAD+ <=> (2S)-2-Isopropyl-3-oxosuccinate + NADH + H+ (R04426, EC 1.1.1.85). Catalysed by 3-isopropylmalate dehydrogenase: leuB (K0H80_17760). Then: 4-Methyl-2-oxopentanoate + CO2 <=> (2S)-2-Isopropyl-3-oxosuccinate (R01652). Non-enzymatic.

Isoleucine biosynthesis, pyruvate => 2-oxobutanoate (module M00535, partly present):
1) Pyruvate => (R)-2-Methylmalate. Reaction R07399. No gene is listed for this step.
2) (R)-2-Methylmalate => 2-Methylmaleate. (R)-2-Methylmalate <=> 2-Methylmaleate + H2O (R03896, EC 4.2.1.35). Catalysed by 3-isopropylmalate/(R)-2-methylmalate dehydratase large subunit: leuC; 3-isopropylmalate/(R)-2-methylmalate dehydratase small subunit: leuD.
3) 2-Methylmaleate => D-erythro-3-Methylmalate. 2-Methylmaleate + H2O <=> D-erythro-3-Methylmalate (R03898, EC 4.2.1.35). Catalysed by 3-isopropylmalate/(R)-2-methylmalate dehydratase large subunit: leuC; 3-isopropylmalate/(R)-2-methylmalate dehydratase small subunit: leuD.
4) D-erythro-3-Methylmalate => 2-Oxobutanoate. 2-Oxobutanoate + CO2 + NADH + H+ <=> D-erythro-3-Methylmalate + NAD+ (R00994, EC 1.1.1.85). Catalysed by 3-isopropylmalate dehydrogenase: leuB.

Further reactions:
L-Aspartate => 4-Phospho-L-aspartate. ATP + L-Aspartate <=> ADP + 4-Phospho-L-aspartate (R00480, EC 2.7.2.4). Catalysed by aspartate kinase: lysC (K0H80_03960).
4-Phospho-L-aspartate => L-Aspartate 4-semialdehyde. L-Aspartate 4-semialdehyde + Orthophosphate + NADP+ <=> 4-Phospho-L-aspartate + NADPH + H+ (R02291, EC 1.2.1.11). Catalysed by aspartate-semialdehyde dehydrogenase: K0H80_11770.
2-Oxoglutarate <=> L-Glutamate. L-Alanine + 2-Oxoglutarate <=> Pyruvate + L-Glutamate (R00258, EC 2.6.1.2). Catalysed by alanine-synthesizing transaminase: K0H80_09730.
Links 2-Oxoglutarate + L-Phenylalanine and L-Glutamate + Phenylpyruvate. L-Phenylalanine + 2-Oxoglutarate <=> Phenylpyruvate + L-Glutamate (R00694, EC 2.6.1.1). Catalysed by aspartate aminotransferase: K0H80_09920.
Links 2-Oxoglutarate + L-Tyrosine and L-Glutamate + 3-(4-Hydroxyphenyl)pyruvate. L-Tyrosine + 2-Oxoglutarate <=> 3-(4-Hydroxyphenyl)pyruvate + L-Glutamate (R00734, EC 2.6.1.1). Catalysed by aspartate aminotransferase: K0H80_09920.
2-Oxoglutarate => Succinyl-CoA. 2-Oxoglutarate + CoA + NAD+ <=> Succinyl-CoA + CO2 + NADH + H+ (R08549, EC 1.2.1.105). Catalysed by 2-oxoglutarate dehydrogenase E1 component: sucA (K0H80_08425); dihydrolipoyl dehydrogenase: lpdA (K0H80_17495); 2-oxoglutarate dehydrogenase E2 component (dihydrolipoamide succinyltransferase): odhB (K0H80_08430).
2-Oxoadipate => Glutaryl-CoA. 2-Oxoadipate + CoA + NAD+ <=> Glutaryl-CoA + CO2 + NADH + H+ (R01933, EC 1.2.1.-). Catalysed by dihydrolipoyl dehydrogenase: lpdA; 2-oxoglutarate dehydrogenase E2 component (dihydrolipoamide succinyltransferase): odhB.
Pyruvate => Acetyl-CoA. Pyruvate + CoA + NAD+ <=> Acetyl-CoA + CO2 + NADH + H+ (R00209, EC 1.2.1.104). Catalysed by pyruvate dehydrogenase E1 component: aceE (K0H80_17505); dihydrolipoyl dehydrogenase: lpdA; pyruvate dehydrogenase E2 component (dihydrolipoyllysine-residue acetyltransferase): aceF (K0H80_17500).
3-Methyl-2-oxobutanoic acid => 2-Methylpropanoyl-CoA. 3-Methyl-2-oxobutanoic acid + CoA + NAD+ <=> 2-Methylpropanoyl-CoA + CO2 + NADH + H+ (R01210, EC 1.2.1.25). Catalysed by 2-oxoisovalerate dehydrogenase E1 component subunit alpha: K0H80_09785; 2-oxoisovalerate dehydrogenase E1 component subunit beta: K0H80_09790; dihydrolipoyl dehydrogenase: lpdA; 2-oxoisovalerate dehydrogenase E2 component (dihydrolipoyl transacylase): K0H80_09795; 2-oxoisovalerate dehydrogenase E1 component: K0H80_04560.
2-Oxobutanoate <=> (S)-2-Aminobutanoate. (S)-2-Aminobutanoate + 2-Oxoglutarate <=> 2-Oxobutanoate + L-Glutamate (R10991, EC 2.6.1.42). Catalysed by branched-chain amino acid aminotransferase: K0H80_01385, K0H80_01450.
(S)-3-Methyl-2-oxopentanoic acid => (S)-2-Methylbutanoyl-CoA. (S)-3-Methyl-2-oxopentanoic acid + CoA + NAD+ <=> (S)-2-Methylbutanoyl-CoA + CO2 + NADH + H+ (R03171, EC 1.2.1.25). Catalysed by 2-oxoisovalerate dehydrogenase E1 component subunit alpha: K0H80_09785; 2-oxoisovalerate dehydrogenase E1 component subunit beta: K0H80_09790; dihydrolipoyl dehydrogenase: lpdA; 2-oxoisovalerate dehydrogenase E2 component (dihydrolipoyl transacylase): K0H80_09795; 2-oxoisovalerate dehydrogenase E1 component: K0H80_04560.
Oxaloacetate <=> L-Aspartate. L-Aspartate + 2-Oxoglutarate <=> Oxaloacetate + L-Glutamate (R00355, EC 2.6.1.1). Catalysed by aspartate aminotransferase: K0H80_09920.
alpha-Isopropylmalate => (2R,3S)-3-Isopropylmalate. (2R,3S)-3-Isopropylmalate <=> alpha-Isopropylmalate (R10170, EC 4.2.1.33). Catalysed by 3-isopropylmalate/(R)-2-methylmalate dehydratase large subunit: leuC; 3-isopropylmalate/(R)-2-methylmalate dehydratase small subunit: leuD.
(2R,3S)-3-Isopropylmalate => 4-Methyl-2-oxopentanoate. (2R,3S)-3-Isopropylmalate + NAD+ <=> 4-Methyl-2-oxopentanoate + CO2 + NADH + H+ (R10052, EC 1.1.1.85). Catalysed by 3-isopropylmalate dehydrogenase: leuB.
4-Methyl-2-oxopentanoate <=> L-Leucine. L-Leucine + 2-Oxoglutarate <=> 4-Methyl-2-oxopentanoate + L-Glutamate (R01090, EC 2.6.1.42). Catalysed by branched-chain amino acid aminotransferase: K0H80_01385, K0H80_01450.
4-Methyl-2-oxopentanoate => 3-Methylbutanoyl-CoA. 4-Methyl-2-oxopentanoate + CoA + NAD+ <=> 3-Methylbutanoyl-CoA + CO2 + NADH + H+ (R01651, EC 1.2.1.25). Catalysed by 2-oxoisovalerate dehydrogenase E1 component subunit alpha: K0H80_09785; 2-oxoisovalerate dehydrogenase E1 component subunit beta: K0H80_09790; dihydrolipoyl dehydrogenase: lpdA; 2-oxoisovalerate dehydrogenase E2 component (dihydrolipoyl transacylase): K0H80_09795; 2-oxoisovalerate dehydrogenase E1 component: K0H80_04560.
L-Alanine <=> Pyruvate. L-Alanine + Glyoxylate <=> Pyruvate + Glycine (R00369, EC 2.6.1.44). Catalysed by alanine-glyoxylate transaminase / serine-glyoxylate transaminase / serine-pyruvate transaminase: K0H80_01465.
2-(2'-Methylthio)ethylmalic acid <=> 3-(2'-Methylthio)ethylmalic acid (R08620, EC 4.2.1.170). Catalysed by 3-isopropylmalate/(R)-2-methylmalate dehydratase large subunit: leuC.
Links 2-Oxo-5-methylthiopentanoic acid and Homomethionine. 2-Oxo-5-methylthiopentanoic acid + L-Amino acid <=> Homomethionine + 2-Oxo acid (R08622, EC 2.6.1.-). Catalysed by branched-chain amino acid aminotransferase: K0H80_01385, K0H80_01450.
2-(3'-Methylthio)propylmalic acid <=> 3-(3'-Methylthio)propylmalic acid (R08624, EC 4.2.1.170). Catalysed by 3-isopropylmalate/(R)-2-methylmalate dehydratase large subunit: leuC.
Links 2-Oxo-6-methylthiohexanoic acid and Dihomomethionine. 2-Oxo-6-methylthiohexanoic acid + L-Amino acid <=> Dihomomethionine + 2-Oxo acid (R08626, EC 2.6.1.-). Catalysed by branched-chain amino acid aminotransferase: K0H80_01385, K0H80_01450.
2-(4'-Methylthio)butylmalic acid <=> 3-(4'-Methylthio)butylmalic acid (R08628, EC 4.2.1.170). Catalysed by 3-isopropylmalate/(R)-2-methylmalate dehydratase large subunit: leuC.
2-(5'-Methylthio)pentylmalic acid <=> 3-(5'-Methylthio)pentylmalic acid (R08634, EC 4.2.1.170). Catalysed by 3-isopropylmalate/(R)-2-methylmalate dehydratase large subunit: leuC.
2-(6'-Methylthio)hexylmalic acid <=> 3-(6'-Methylthio)hexylmalic acid (R08641, EC 4.2.1.170). Catalysed by 3-isopropylmalate/(R)-2-methylmalate dehydratase large subunit: leuC.
2-(7'-Methylthio)heptylmalic acid <=> 3-(7'-Methylthio)heptylmalic acid (R08645, EC 4.2.1.170). Catalysed by 3-isopropylmalate/(R)-2-methylmalate dehydratase large subunit: leuC.

Modules complete in this genome:
Valine/isoleucine biosynthesis, pyruvate => valine / 2-oxobutanoate => isoleucine (M00019)
Ornithine biosynthesis, glutamate => ornithine (M00028)
Citrate cycle, first carbon oxidation, oxaloacetate => 2-oxoglutarate (M00010)
Citrate cycle, second carbon oxidation, 2-oxoglutarate => oxaloacetate (M00011)
Leucine biosynthesis, 2-oxoisovalerate => 2-oxoisocaproate (M00432)
Pyruvate oxidation, pyruvate => acetyl-CoA (M00307)

Related pathways:
Citrate cycle (TCA cycle); Arginine biosynthesis; Alanine, aspartate and glutamate metabolism; Glycine, serine and threonine metabolism; Cysteine and methionine metabolism; Valine, leucine and isoleucine biosynthesis; Lysine biosynthesis; Lysine degradation; Pyruvate metabolism; Propanoate metabolism; Methane metabolism
